One subsystem of GCF_000203855.3_ASM20385v3_genomic (zimmmermann-kogadeeva-group/GEMsembler), a genome-scale metabolic model of an organism or community that the file does not name: 39 reactions and 12 genes.

reaction | equation | compartment | EC | gene rule | PMID
2-phospho-D-glycerate hydro-lyase (phosphoenolpyruvate-forming) | 2-Phospho-D-glycerate <-> H2O + Phosphoenolpyruvate | cytosol | 4.2.1.11 | NC_004567.2_728190_729482 or NC_004567.2_1741103_1739856 | -
ATP:pyruvate 2-O-phosphotransferase | H+ + ADP + Phosphoenolpyruvate -> Pyruvate + ATP | cytosol | 2.7.1.40 | NC_004567.2_1713566_1711824 | -
ATP:pyruvate,water phosphotransferase | H2O + Pyruvate + ATP -> Phosphate + 3 H+ + AMP + Phosphoenolpyruvate | cytosol | 2.7.9.2 | NC_004567.2_1731798_1729516 | -
GTP:pyruvate 2-O-phosphotransferase | H+ + Phosphoenolpyruvate + GDP -> Pyruvate + GTP | cytosol | 2.7.1.40 | NC_004567.2_1713566_1711824 | -
CTP:pyruvate 2-O-phosphotransferase | H+ + Phosphoenolpyruvate + CDP -> Pyruvate + CTP | cytosol | 2.7.1.40 | NC_004567.2_1713566_1711824 | -
CTP:D-fructose-6-phosphate 1-phosphotransferase | CTP + D-fructose-6-phosphate -> H+ + CDP + D-fructose-1,6-bisphosphate | cytosol | 2.7.1.11 | NC_004567.2_1714614_1713658 | -
D-Fructose-1,6-bisphosphate 1-phosphohydrolase | H2O + D-fructose-1,6-bisphosphate -> Phosphate + D-fructose-6-phosphate | cytosol | 3.1.3.11 | - | -
ATP:D-fructose-6-phosphate 1-phosphotransferase | ATP + D-fructose-6-phosphate -> H+ + ADP + D-fructose-1,6-bisphosphate | cytosol | 2.7.1.11 | NC_004567.2_1714614_1713658 | -
D-fructose-1,6-bisphosphate D-glyceraldehyde-3-phosphate-lyase (glycerone-phosphate-forming) | D-fructose-1,6-bisphosphate <-> Glycerone-phosphate + Glyceraldehyde3-phosphate | cytosol | 4.1.2.13, 4.1.2.7 | NC_004567.2_301990_302832 | -
D-glyceraldehyde-3-phosphate aldose-ketose-isomerase | Glyceraldehyde3-phosphate <-> Glycerone-phosphate | cytosol | 5.3.1.1 | NC_004567.2_727350_728090 | -
Sedoheptulose 1,7-bisphosphate D-glyceraldehyde-3-phosphate-lyase | Sedoheptulose 1,7-bisphosphate <-> Glycerone-phosphate + D-Erythrose4-phosphate | cytosol | 4.1.2.13, 4.1.2.7 | NC_004567.2_301990_302832 | -
D-Fructose 1-phosphate D-glyceraldehyde-3-phosphate-lyase | D-fructose-1-phosphate <-> Glycerone-phosphate + D-Glyceraldehyde | cytosol | 4.1.2.13, 4.1.2.7 | NC_004567.2_301990_302832 | -
beta-D-fructose-1,6-bisphosphate D-glyceraldehyde-3-phosphate-lyase (glycerone-phosphate-forming) | 1,6-di-O-phosphonato-beta-D-fructofuranose <-> Glycerone-phosphate + Glyceraldehyde3-phosphate | cytosol | 4.1.2.13, 4.1.2.7 | NC_004567.2_301990_302832 | -
D-Glyceraldehyde-3-phosphate:NAD+ oxidoreductase(phosphorylating) | Phosphate + NAD + Glyceraldehyde3-phosphate <-> H+ + NADH + 1,3-Bisphospho-D-glycerate | cytosol | 1.2.1.12 | NC_004567.2_724978_725997 | -
ATP:3-phospho-D-glycerate 1-phosphotransferase | ATP + 3-Phosphoglycerate <-> ADP + 1,3-Bisphospho-D-glycerate | cytosol | 2.7.2.3 | NC_004567.2_726136_727320 | -
UTP:D-fructose-6-phosphate 1-phosphotransferase | UTP + D-fructose-6-phosphate -> H+ + UDP + D-fructose-1,6-bisphosphate | cytosol | 2.7.1.11 | NC_004567.2_1714614_1713658 | -
ITP:D-fructose-6-phosphate 1-phosphotransferase | ITP + D-fructose-6-phosphate -> H+ + IDP + D-fructose-1,6-bisphosphate | cytosol | 2.7.1.11 | NC_004567.2_1714614_1713658 | -
ITP:pyruvate 2-O-phosphotransferase | H+ + Phosphoenolpyruvate + IDP -> Pyruvate + ITP | cytosol | 2.7.1.40 | NC_004567.2_1713566_1711824 | -
ITP:Sedoheptulose 7-phosphate 1-phosphotransferase | ITP + Sedoheptulose7-phosphate -> H+ + IDP + Sedoheptulose 1,7-bisphosphate | cytosol | 2.7.1.11 | NC_004567.2_1714614_1713658 | -
ITP:D-Tagatose 6-phosphate 1-phosphotransferase | ITP + D-Tagatose 6-phosphate -> H+ + IDP + D-Tagatose 1,6-biphosphate | cytosol | 2.7.1.11 | NC_004567.2_1714614_1713658 | -
ITP:D-fructose-6-phosphate 1-phosphotransferase | ITP + 6-O-phosphonato-beta-D-fructofuranose -> H+ + IDP + 1,6-di-O-phosphonato-beta-D-fructofuranose | cytosol | 2.7.1.11 | NC_004567.2_1714614_1713658 | -
beta-D-Fructose 1,6-bisphosphate 1-phosphohydrolase | H2O + 1,6-di-O-phosphonato-beta-D-fructofuranose -> Phosphate + 6-O-phosphonato-beta-D-fructofuranose | cytosol | 3.1.3.11 | - | -
CTP:D-fructose-6-phosphate 1-phosphotransferase | CTP + 6-O-phosphonato-beta-D-fructofuranose -> H+ + CDP + 1,6-di-O-phosphonato-beta-D-fructofuranose | cytosol | 2.7.1.11 | NC_004567.2_1714614_1713658 | -
Fructose-bisphosphatase | H2O + 1,6-di-O-phosphonato-beta-D-fructofuranose -> Phosphate + D-fructose-6-phosphate | cytosol | 3.1.3.11 | - | -
UTP:D-fructose-6-phosphate 1-phosphotransferase | UTP + 6-O-phosphonato-beta-D-fructofuranose -> H+ + UDP + 1,6-di-O-phosphonato-beta-D-fructofuranose | cytosol | 2.7.1.11 | NC_004567.2_1714614_1713658 | -
ATP:D-fructose-6-phosphate 1-phosphotransferase | ATP + 6-O-phosphonato-beta-D-fructofuranose -> H+ + ADP + 1,6-di-O-phosphonato-beta-D-fructofuranose | cytosol | 2.7.1.11 | NC_004567.2_1714614_1713658 | -
CTP:Sedoheptulose 7-phosphate 1-phosphotransferase | CTP + Sedoheptulose7-phosphate -> H+ + CDP + Sedoheptulose 1,7-bisphosphate | cytosol | 2.7.1.11 | NC_004567.2_1714614_1713658 | -
CTP:D-Tagatose 6-phosphate 1-phosphotransferase | CTP + D-Tagatose 6-phosphate -> H+ + CDP + D-Tagatose 1,6-biphosphate | cytosol | 2.7.1.11 | NC_004567.2_1714614_1713658 | -
UTP:pyruvate 2-O-phosphotransferase | H+ + UDP + Phosphoenolpyruvate -> Pyruvate + UTP | cytosol | 2.7.1.40 | NC_004567.2_1713566_1711824 | -
UTP:Sedoheptulose 7-phosphate 1-phosphotransferase | UTP + Sedoheptulose7-phosphate -> H+ + UDP + Sedoheptulose 1,7-bisphosphate | cytosol | 2.7.1.11 | NC_004567.2_1714614_1713658 | -
UTP:D-Tagatose 6-phosphate 1-phosphotransferase | UTP + D-Tagatose 6-phosphate -> H+ + UDP + D-Tagatose 1,6-biphosphate | cytosol | 2.7.1.11 | NC_004567.2_1714614_1713658 | -
dATP:pyruvate 2-O-phosphotransferase | H+ + Phosphoenolpyruvate + dADP -> Pyruvate + dATP | cytosol | 2.7.1.40 | NC_004567.2_1713566_1711824 | -
dGTP:pyruvate 2-O-phosphotransferase | H+ + Phosphoenolpyruvate + dGDP -> Pyruvate + dGTP | cytosol | 2.7.1.40 | NC_004567.2_1713566_1711824 | -
NTP:pyruvate O2-phosphotransferase | H+ + Phosphoenolpyruvate + NDP -> Pyruvate + NTP | cytosol | 2.7.1.40 | NC_004567.2_1713566_1711824 | -
2,3-bisphospho-D-glycerate 2-phosphohydrolase | H2O + DPG -> Phosphate + 2 H+ + 3-Phosphoglycerate | cytosol | 5.4.2.11, 3.1.3.13 | NC_004567.2_2828344_2827658 or NC_004567.2_570711_571385 | -
2-Phospho-D-glycerate 2,3-phosphomutase | 2-Phospho-D-glycerate <-> 3-Phosphoglycerate | cytosol | 5.4.2.11, 3.1.3.13 | NC_004567.2_2828344_2827658 or NC_004567.2_570711_571385 | -
ATP:Sedoheptulose 7-phosphate 1-phosphotransferase | ATP + Sedoheptulose7-phosphate -> H+ + ADP + Sedoheptulose 1,7-bisphosphate | cytosol | 2.7.1.11 | NC_004567.2_1714614_1713658 | -
ATP:D-tagatose-6-phosphate 1-phosphotransferase | ATP + D-Tagatose 6-phosphate -> H+ + ADP + D-Tagatose 1,6-biphosphate | cytosol | 2.7.1.11 | NC_004567.2_1714614_1713658 or NC_004567.2_1888846_1889754 | -
3-Phospho-D-erythronate hydro-lyase | 3-Phospho-D-erythronate <-> H2O + Phosphoenol-4-deoxy-3-tetrulosonate | cytosol | 4.2.1.11 | NC_004567.2_728190_729482 or NC_004567.2_1741103_1739856 | -

Genes: NC_004567.2_1731798_1729516, NC_004567.2_1713566_1711824, NC_004567.2_728190_729482, NC_004567.2_1741103_1739856, NC_004567.2_1714614_1713658, NC_004567.2_727350_728090, NC_004567.2_724978_725997, NC_004567.2_301990_302832, NC_004567.2_726136_727320, NC_004567.2_2828344_2827658, NC_004567.2_570711_571385, NC_004567.2_1888846_1889754

Subsystem: glycolysis II (from fructose 6-phosphate)